# Cardiolipin Biosynthesis CL(20:3(11Z,14Z,17Z)/18:4(6Z,9Z,12Z,15Z)/20:5(5Z,8Z,11Z,14Z,17Z)/14:0) (SMP0326454)

Organism: Mus musculus
Category: Metabolite Pathway / Metabolic

## Summary
Cardiolipin (CL) is an important component of the inner mitochondrial membrane where it constitutes about 20% of the total lipid composition. It is essential for the optimal function of numerous enzymes that are involved in mitochondrial energy metabolism (Wikipedia). Cardiolipin biosynthesis occurs mainly in the mitochondria, but there also exists an alternative synthesis route for CDP-diacylglycerol that takes place in the endoplasmic reticulum. This second route may supplement this pathway. All membrane-localized enzymes are coloured dark green in the image. First, dihydroxyacetone phosphate (or glycerone phosphate) from glycolysis is used by the cytosolic enzyme glycerol-3-phosphate dehydrogenase [NAD(+)] to synthesize sn-glycerol 3-phosphate. Second, the mitochondrial outer membrane enzyme glycerol-3-phosphate acyltransferase esterifies an acyl-group to the sn-1 position of sn-glycerol 3-phosphate to form 1-acyl-sn-glycerol 3-phosphate (lysophosphatidic acid or LPA). Third, the enzyme 1-acyl-sn-glycerol-3-phosphate acyltransferase converts LPA into phosphatidic acid (PA or 1,2-diacyl-sn-glycerol 3-phosphate) by esterifying an acyl-group to the sn-2 position of the glycerol backbone. PA is then transferred to the inner mitochondrial membrane to continue cardiolipin synthesis. Fourth, magnesium-dependent phosphatidate cytidylyltransferase catalyzes the conversion of PA into CDP-diacylglycerol. Fifth, CDP-diacylglycerol--glycerol-3-phosphate 3-phosphatidyltransferase synthesizes phosphatidylglycerophosphate (PGP). Sixth, phosphatidylglycerophosphatase and protein-tyrosine phosphatase dephosphorylates PGP to form phosphatidylglycerol (PG). Last, cardiolipin synthase catalyzes the synthesis of cardiolipin by transferring a phosphatidyl group from a second CDP-diacylglycerol to PG. It requires a divalent metal cation cofactor.

## Reactions among these elements
1. Dihydroxyacetone phosphate + NADH => Glycerol 3-phosphate + NAD; catalyst: Glycerol-3-phosphate dehydrogenase [NAD(+)], cytoplasmic (Gpd1)

## Proteins
Glycerol-3-phosphate dehydrogenase [NAD(+)], cytoplasmic (Gpd1, P13707); Glycerol-3-phosphate dehydrogenase [NAD(+)], cytoplasmic (Gpd1, Q5DTS5); 1-Acyl-sn-glycerol-3-phosphate acyltransferase epsilon (Agpat5, Q9D1E8); 1-acyl-sn-glycerol-3-phosphate acyltransferase epsilon (Agpat5, Q8CGN6); Phosphatidate cytidylyltransferase 2 (Cds2, Q99L43); Phosphatidate cytidylyltransferase 2 (Cds2, Q6NSU1); CDP-diacylglycerol--glycerol-3-phosphate 3-phosphatidyltransferase, mitochondrial (Pgs1, Q8BHF7); CDP-diacylglycerol--glycerol-3-phosphate 3-phosphatidyltransferase, mitochondrial (Pgs1, Q8R4R7); Phosphatidylglycerophosphatase and protein-tyrosine phosphatase 1 (Ptpmt1, Q66GT5); Phosphatidylglycerophosphatase and protein-tyrosine phosphatase 1 (Ptpmt1, Q9D622); Glycerol-3-phosphate acyltransferase; Cardiolipin synthase

## Genes in the diagram
Gpam, Crls1

## Metabolites
Coenzyme A; Cytidine monophosphate; Cytidine triphosphate; Dihydroxyacetone phosphate; Eicosatrienoyl-CoA; Glycerol 3-phosphate; Hydrogen Ion; NAD; NADH; PG(16:0/16:0); Phosphate; Pyrophosphate; Stearidonoyl-CoA; Water

## References
PMID 3027100, PMID 3755721, PMID 3015943, PMID 1721057, PMID 16682971, PMID 16141072